iLF82_1304 (pascalaldo/bigg_models_data): Purine and Pyrimidine Biosynthesis
Organism: an organism or community that the file does not name
25 reactions and 22 genes.
The model file names no subsystems; reactions are grouped by the subsystem or pathway that their identifiers have in BiGG, VMH, KEGG or MetaCyc, so a group may be only a fragment of its pathway.

1. phosphoribosylaminoimidazole carboxylase (mutase rxn), EC 5.4.99.18
   5-amino-1-(5-phospho-D-ribosyl)imidazole-4-carboxylate ⇌ 5-phosphoribosyl-5-carboxyaminoimidazole  (cytosol)
   Genes: LF82_1777

2. aspartate carbamoyltransferase, EC 2.1.3.2
   L-Aspartate + Carbamoyl phosphate → N-Carbamoyl-L-aspartate + H+ + Phosphate  (cytosol)
   Genes: (LF82_1798 and LF82_1791) or LF82_1791

3. dihydroorotase, EC 3.5.2.3
   (S)-Dihydroorotate + H2O ⇌ N-Carbamoyl-L-aspartate + H+  (cytosol)
   Genes: LF82_1792

4. CTP synthase (glutamine), EC 6.3.4.2
   ATP + L-Glutamine + H2O + UTP → ADP + CTP + L-Glutamate + 2 H+ + Phosphate  (cytosol)
   Genes: LF82_1796

5. dihydoorotic acid dehydrogenase (quinone8)
   (S)-Dihydroorotate + Ubiquinone-8 → Orotate + Ubiquinol-8  (cytosol)
   Genes: LF82_1793

6. orotate phosphoribosyltransferase, EC 2.4.2.10
   Orotidine 5'-phosphate + Diphosphate ⇌ Orotate + 5-Phospho-alpha-D-ribose 1-diphosphate  (cytosol)
   Genes: LF82_1794

7. glutamine phosphoribosyldiphosphate amidotransferase, EC 2.4.2.14
   L-Glutamine + H2O + 5-Phospho-alpha-D-ribose 1-diphosphate → L-Glutamate + Diphosphate + 5-Phospho-beta-D-ribosylamine  (cytosol)
   Genes: LF82_1778

8. phosphoribosylglycinamide synthase, EC 6.3.4.13
   ATP + Glycine + 5-Phospho-beta-D-ribosylamine ⇌ ADP + N1-(5-Phospho-D-ribosyl)glycinamide + H+ + Phosphate  (cytosol)
   Genes: LF82_1776

9. phosphoribosylglycinamide formyltransferase, EC 2.1.2.2
   10-Formyltetrahydrofolate + N1-(5-Phospho-D-ribosyl)glycinamide ⇌ N2-Formyl-N1-(5-phospho-D-ribosyl)glycinamide + H+ + 5,6,7,8-Tetrahydrofolate  (cytosol)
   Genes: LF82_1783

10. phosphoribosylformylglycinamidine synthase, EC 6.3.5.3
   ATP + N2-Formyl-N1-(5-phospho-D-ribosyl)glycinamide + L-Glutamine + H2O → ADP + 2-(Formamido)-N1-(5-phospho-D-ribosyl)acetamidine + L-Glutamate + H+ + Phosphate  (cytosol)
   Genes: LF82_1781

11. phosphoribosylaminoimidazole synthase, EC 6.3.3.1
   ATP + 2-(Formamido)-N1-(5-phospho-D-ribosyl)acetamidine → ADP + 5-amino-1-(5-phospho-D-ribosyl)imidazole + 2 H+ + Phosphate  (cytosol)
   Genes: LF82_1782

12. phosphoribosylaminoimidazole carboxylase, EC 6.3.4.18
   5-amino-1-(5-phospho-D-ribosyl)imidazole + ATP + Bicarbonate → 5-phosphoribosyl-5-carboxyaminoimidazole + ADP + H+ + Phosphate  (cytosol)
   Genes: LF82_1780

13. phosphoribosylaminoimidazolecarboxamide formyltransferase, EC 2.1.2.3
   10-Formyltetrahydrofolate + 5-Amino-1-(5-Phospho-D-ribosyl)imidazole-4-carboxamide ⇌ 5-Formamido-1-(5-phospho-D-ribosyl)imidazole-4-carboxamide + 5,6,7,8-Tetrahydrofolate  (cytosol)
   Genes: LF82_1779

14. IMP cyclohydrolase, EC 2.1.2.3, 3.5.4.10
   H2O + IMP ⇌ 5-Formamido-1-(5-phospho-D-ribosyl)imidazole-4-carboxamide  (cytosol)
   Genes: LF82_1779

15. GAR transformylase-T, EC 2.1.2, 2.1.2.-
   ATP + Formate + N1-(5-Phospho-D-ribosyl)glycinamide → ADP + N2-Formyl-N1-(5-phospho-D-ribosyl)glycinamide + H+ + Phosphate  (cytosol)
   Genes: LF82_1785

16. dihydroorotic acid (menaquinone-8)
   (S)-Dihydroorotate + Menaquinone 8 → Menaquinol 8 + Orotate  (cytosol)
   Genes: LF82_1793

17. orotidine-5'-phosphate decarboxylase, EC 4.1.1.23
   H+ + Orotidine 5'-phosphate → CO2 + UMP  (cytosol)
   Genes: LF82_1795

18. phosphoribosylaminoimidazolesuccinocarboxamide synthase, EC 6.3.2.6
   5-amino-1-(5-phospho-D-ribosyl)imidazole-4-carboxylate + L-Aspartate + ATP → (S)-2-[5-Amino-1-(5-phospho-D-ribosyl)imidazole-4-carboxamido]succinate + ADP + H+ + Phosphate  (cytosol)
   Genes: LF82_1775

19. adenylosuccinate lyase, EC 4.3.2.2
   (S)-2-[5-Amino-1-(5-phospho-D-ribosyl)imidazole-4-carboxamido]succinate ⇌ 5-Amino-1-(5-Phospho-D-ribosyl)imidazole-4-carboxamide + Fumarate  (cytosol)
   Genes: LF82_1774

20. adenylsuccinate lyase, EC 4.3.2.2
   N6-(1,2-Dicarboxyethyl)-AMP ⇌ AMP + Fumarate  (cytosol)
   Genes: LF82_1774

21. Fumarate dependent DHORD, EC 1.3.98.1
   (S)-Dihydroorotate + Fumarate → Orotate + Succinate  (cytosol)

22. adenylosuccinate synthase, EC 6.3.4.4
   L-Aspartate + GTP + IMP → N6-(1,2-Dicarboxyethyl)-AMP + GDP + 2 H+ + Phosphate  (cytosol)
   Genes: LF82_1773

23. GMP reductase, EC 1.7.1.7
   GMP + 2 H+ + NADPH → IMP + NADP+ + Ammonium  (cytosol)
   Genes: LF82_0955

24. IMP dehydrogenase, EC 1.1.1.205
   H2O + IMP + NAD+ → H+ + NADH + Xanthosine 5'-phosphate  (cytosol)
   Genes: LF82_0954

25. GMP synthase, EC 6.3.5.2
   ATP + L-Glutamine + H2O + Xanthosine 5'-phosphate → AMP + L-Glutamate + GMP + 2 H+ + Diphosphate  (cytosol)
   Genes: LF82_0953

Genes: LF82_1774, LF82_1773, LF82_1779, LF82_1780, LF82_1777, LF82_1798, LF82_1791, LF82_1796, LF82_1793, LF82_1792, LF82_1783, LF82_1785, LF82_1778, LF82_0955, LF82_0953, LF82_0954, LF82_1795, LF82_1794, LF82_1776, LF82_1782, LF82_1775, LF82_1781